Cardiolipin Biosynthesis CL(i-12:0/22:0/i-24:0/i-24:0) (PW255110)

Organism: Homo sapiens
Category: Metabolic

Reactions among these elements:
1. Dihydroxyacetone phosphate + NADH => Glycerol 3-phosphate + NAD; catalyst: Glycerol-3-phosphate dehydrogenase [NAD(+)], cytoplasmic (GPD1)
2. Isododecanoyl-CoA + Glycerol 3-phosphate => Coenzyme A + LysoPA(i-12:0/0:0); catalyst: Glycerol-3-phosphate acyltransferase (GPAM)

Proteins:
Glycerol-3-phosphate dehydrogenase [NAD(+)], cytoplasmic (GPD1, P21695); 1-Acyl-sn-glycerol-3-phosphate acyltransferase epsilon (AGPAT5, Q9NUQ2); Phosphatidate cytidylyltransferase 2 (CDS2, O95674); CDP-diacylglycerol--glycerol-3-phosphate 3-phosphatidyltransferase, mitochondrial (PGS1, Q32NB8); Phosphatidylglycerophosphatase and protein-tyrosine phosphatase 1 (PTPMT1, Q8WUK0); Cardiolipin synthase (CRLS1, Q9UJA2); Glycerol-3-phosphate acyltransferase

Genes in the diagram:
GPAM

Metabolites:
CDP-DG(i-24:0/i-24:0); Coenzyme A; Cytidine monophosphate; Cytidine triphosphate; Dihydroxyacetone phosphate; Docosanoyl-CoA; Glycerol 3-phosphate; Hydrogen Ion; Isododecanoyl-CoA; LysoPA(i-12:0/0:0); NAD; NADH; PG(16:0/16:0); Phosphate; Pyrophosphate; Water

Summary:
Cardiolipin (CL) is an important component of the inner mitochondrial membrane where it constitutes about 20% of the total lipid composition. It is essential for the optimal function of numerous enzymes that are involved in mitochondrial energy metabolism (Wikipedia). Cardiolipin biosynthesis occurs mainly in the mitochondria, but there also exists an alternative synthesis route for CDP-diacylglycerol that takes place in the endoplasmic reticulum. This second route may supplement this pathway. All membrane-localized enzymes are coloured dark green in the image. First, dihydroxyacetone phosphate (or glycerone phosphate) from glycolysis is used by the cytosolic enzyme glycerol-3-phosphate dehydrogenase [NAD(+)] to synthesize sn-glycerol 3-phosphate. Second, the mitochondrial outer membrane enzyme glycerol-3-phosphate acyltransferase esterifies an acyl-group to the sn-1 position of sn-glycerol 3-phosphate to form 1-acyl-sn-glycerol 3-phosphate (lysophosphatidic acid or LPA). Third, the enzyme 1-acyl-sn-glycerol-3-phosphate acyltransferase converts LPA into phosphatidic acid (PA or 1,2-diacyl-sn-glycerol 3-phosphate) by esterifying an acyl-group to the sn-2 position of the glycerol backbone. PA is then transferred to the inner mitochondrial membrane to continue cardiolipin synthesis. Fourth, magnesium-dependent phosphatidate cytidylyltransferase catalyzes the conversion of PA into CDP-diacylglycerol. Fifth, CDP-diacylglycerol--glycerol-3-phosphate 3-phosphatidyltransferase synthesizes phosphatidylglycerophosphate (PGP). Sixth, phosphatidylglycerophosphatase and protein-tyrosine phosphatase dephosphorylates PGP to form phosphatidylglycerol (PG). Last, cardiolipin synthase catalyzes the synthesis of cardiolipin by transferring a phosphatidyl group from a second CDP-diacylglycerol to PG. It requires a divalent metal cation cofactor.

References:
PMID 16678169, PMID 21173190, PMID 22409430, PMID 16460752